Thiobacillus denitrificans ATCC 25259 SEED model (ModelSEED/ProjectNotebooks): Exchange and demand reactions
Organism: Thiobacillus denitrificans ATCC 25259
62 reactions.

Boundary reactions, extracellular, both ways: Mg; ala-L-Thr-L; L-Methionine S-oxide; Urea; ocdca; Thiamin; Citrate; H+; Na+; met-L-ala-L; Zn2+; Gly-Leu; Co2+; Gly-Gln; Vitamin B12r; Ca2+; Ala-Leu; H2O; ala-L-glu-L; O2; Glycine; Cu2+; Palmitate; Cd2+; gly-asp-L; Gly-Cys; Fumarate; Molybdate; Myristic acid; gly-pro-L; Hg2+; Cbl; CO2; L-Methionine; Sulfate; Succinate; L-alanylglycine; K+; L-methionine R-oxide; Ala-His; Gly-Phe; Spermidine; Ferrichrome; Vitamin B12; Cl-; ala-L-asp-L; Gly-Tyr; Phosphate; Nitrite; gly-glu-L; NH3; gly-asn-L; fe3; D-Methionine; Nitrate; Fe2+; Pb; Cys-Gly; Mn2+; Gly-Met; Ala-Gln.

Boundary reactions, cytosol, both ways: Biomass.